One subsystem of Path2Models BMID000000142488, a genome-scale metabolic model of Thioalkalivibrio nitratireducens (strain DSM 14787 / UNIQEM 213 / ALEN2): 6 reactions and 6 genes.
The model assigns no subsystems; reactions are grouped by the KEGG pathway of their KEGG reaction, so a group may be only a fragment of its pathway. Arrows are two-way because the pipeline did not curate directions.

reaction | equation | compartment | EC | gene rule | PMID
acyl-CoA:1-acyl-sn-glycerol-3-phosphate 2-O-acyltransferase | a 1,2-diacylglycerol-3-phosphate + CoA <-> 1-acyl-sn-glycerol 3-phosphate + acyl-CoA | intracellular | 2.3.1.51 | TVNIR_1081 or TVNIR_3644 | -
acyl-CoA:sn-glycerol-3-phosphate 1-O-acyltransferase | CoA + 1-acyl-sn-glycerol 3-phosphate <-> acyl-CoA + sn-glycerol 3-phosphate(2-) | intracellular | 2.3.1.15 | TVNIR_0189 or TVNIR_1374 | -
ATP:glycerol 3-phosphotransferase | H(+) + sn-glycerol 3-phosphate(2-) + ADP <-> ATP + alditol | intracellular | 2.7.1.30 | TVNIR_1325 | -
sn-glycerol-3-phosphate phosphohydrolase | H2O + sn-glycerol 3-phosphate(2-) <-> alditol + phosphate | intracellular | 3.1.3.21 | TVNIR_1325 | -
ATP:1,2-diacylglycerol 3-phosphotransferase | H(+) + a 1,2-diacylglycerol-3-phosphate + ADP <-> ATP + 1,2-diacyl-sn-glycerol | intracellular | 2.7.1.107 | TVNIR_1069 | -
1,2-diacyl-sn-glycerol 3-phosphate phosphohydrolase | 1,2-diacyl-sn-glycerol + phosphate <-> a 1,2-diacylglycerol-3-phosphate + H2O | intracellular | 3.1.3.4, 3.1.3.81 | TVNIR_1069 | -

Subsystem: Glycerolipid metabolism